One subsystem of AGORA 1.03 Bifidobacterium kashiwanohense DSM 21854, a genome-scale metabolic model of Bifidobacterium kashiwanohense DSM 21854: 7 reactions and 7 genes.

1. Erythrose 4-phosphate dehydrogenase, EC 1.2.1.72
   D-Erythrose 4-phosphate + H2O + NAD+ <=> 4-Phospho-D-erythronate + 2 H+ + NADH  (cytosol)
   Genes: g.239945.CDS.318

2. Pyridoxine biosynthesis glutamine amidotransferase
   Glyceraldehyde 3-phosphate + L-glutamine + D-ribulose 5-phosphate(2-) => L-glutamate(1-) + 3 H2O + H+ + phosphate + Pyridoxal 5-phosphate  (cytosol)
   Genes: g.239945.CDS.1223 or g.239945.CDS.1098

3. O-Phospho-4-hydroxy-L-threonine:2-oxoglutarate aminotransferase, EC 2.6.1.52
   L-glutamate(1-) + 2-Oxo-3-hydroxy-4-phosphobutanoate <=> 2-Oxoglutarate + O-Phospho-4-hydroxy-L-threonine  (cytosol)
   Genes: g.239945.CDS.856

4. 4-Hydroxy-L-threonine synthase, EC 4.2.3, 4.2.3.1
   H2O + O-Phospho-4-hydroxy-L-threonine => 4-Hydroxy-L-threonine + phosphate  (cytosol)
   Genes: g.239945.CDS.1873

5. Pyridoxamine Kinase, EC 2.7.1.35
   ATP + Pyridoxamine => ADP + H+ + Pyridoxamine 5-phosphate  (cytosol)
   Genes: g.239945.CDS.6 or g.239945.CDS.1641

6. Pyridoxal Kinase, EC 2.7.1.35
   ATP + Pyridoxal => ADP + H+ + Pyridoxal 5-phosphate  (cytosol)
   Genes: g.239945.CDS.6 or g.239945.CDS.1641

7. Pyridoxine Kinase, EC 2.7.1.35
   ATP + Pyridoxine => ADP + H+ + Pyridoxine 5-phosphate  (cytosol)
   Genes: g.239945.CDS.6 or g.239945.CDS.1641

Subsystem: Vitamin B6 metabolism